Squalene and cholesterol synthesis in Escherichia coli KTE46
Subsystem of AGORA2 Escherichia coli KTE46, a genome-scale metabolic model of Escherichia coli KTE46, version 2.01. It holds 4 reactions and 7 genes.

1. Diphosphomevalonate Decarboxylase, Cytosol
   (R)-5-Diphosphomevalonate + ATP -> ADP + CO2 + Isopentenyl diphosphate + phosphate  (cytosol)
   Genes: WP_000137653.1

2. Isopentenyl-Diphosphate D-Isomerase, EC 5.3.3.2
   Isopentenyl diphosphate <-> Dimethylallyl diphosphate  (cytosol)
   Genes: WP_001192797.1 or A1S1_RS08765

3. (2E,6E)-farnesyl-diphosphate diphosphate-lyase(alpha-farnesene-forming)
   Farnesyl diphosphate <-> alpha-Farnesene + Diphosphate  (cytosol)
   Genes: WP_001331783.1 or A1S1_RS11640

4. Mevalonate Kinase (ATP) Cytosol
   ATP + (R)-mevalonate -> (R)-5-phosphonatomevalonate(3-) + ADP + H+  (cytosol)
   Genes: WP_001219311.1 or WP_000559090.1

Genes: WP_000137653.1, WP_001331783.1, A1S1_RS11640, WP_001192797.1, A1S1_RS08765, WP_001219311.1, WP_000559090.1